guanosine nucleotides degradation I in an organism or community that the file does not name
Subsystem of output_orthofinder_from_UTI89 (PaulineGHG/aucomana), a genome-scale metabolic model of an organism or community that the file does not name. It holds 3 reactions and 7 genes.

- GMP + H2O → guanosine + phosphate in the cytosol. UDP-sugar hydrolase (5'-nucleotidase), encoded by ECIAI1_0483.
- xanthosine + H2O → D-ribofuranose + xanthine in the cytosol. hypothetical protein YeiK, encoded by (ECIAI1_0031) or (ECIAI1_2242).
- xanthine + H2O + NAD+ ⇌ urate + NADH + H+ in the cytosol. xanthine dehydrogenase iron-sulfur binding subunit, encoded by (ECIAI1_2986) or (ECIAI1_2987) or (ECIAI1_2995) or (ECIAI1_2988).

Genes: ECIAI1_0483, ECIAI1_0031, ECIAI1_2242, ECIAI1_2986, ECIAI1_2987, ECIAI1_2995, ECIAI1_2988